One subsystem of SRR9222274.asm1 (Gibbons-Lab/2021_microbiome_course_data), a genome-scale metabolic model of an organism or community that the file does not name: 25 reactions and 28 genes.
The model file names no subsystems; reactions are grouped by the subsystem or pathway that their identifiers have in BiGG, VMH, KEGG or MetaCyc, so a group may be only a fragment of its pathway.

- L-Aspartate + GTP + IMP => N6-(1,2-Dicarboxyethyl)-AMP + GDP + 2 H+ + Phosphate in the cytosol. Adenylosuccinate synthase (EC 6.3.4.4), encoded by k141_203_7 or k141_83_43. Rhea 15753, 15754; KEGG R01135; MetaNetX MNXR95495.
- N6-(1,2-Dicarboxyethyl)-AMP <=> AMP + Fumarate in the cytosol. Adenylsuccinate lyase (EC 4.3.2.2), encoded by k141_46_24. Rhea 16853, 16854; KEGG R01083; MetaNetX MNXR95493.
- (S)-2-[5-Amino-1-(5-phospho-D-ribosyl)imidazole-4-carboxamido]succinate <=> 5-Amino-1-(5-Phospho-D-ribosyl)imidazole-4-carboxamide + Fumarate in the cytosol. Adenylosuccinate lyase (EC 4.3.2.2), encoded by k141_46_24. Rhea 23920, 23921; KEGG R04559; MetaNetX MNXR108966.
- 10-Formyltetrahydrofolate + 5-Amino-1-(5-Phospho-D-ribosyl)imidazole-4-carboxamide <=> 5-Formamido-1-(5-phospho-D-ribosyl)imidazole-4-carboxamide + 5,6,7,8-Tetrahydrofolate in the cytosol. Phosphoribosylaminoimidazolecarboxamide formyltransferase (EC 2.1.2.3), encoded by k141_46_27. Rhea 22192, 22193; KEGG R04560; MetaNetX MNXR95639.
- H2O + IMP <=> 5-Formamido-1-(5-phospho-D-ribosyl)imidazole-4-carboxamide in the cytosol. IMP cyclohydrolase (EC 2.1.2.3, 3.5.4.10), encoded by k141_46_27. Rhea 18445, 18446; KEGG R01127; MetaNetX MNXR100783.
- 10-Formyltetrahydrofolate + N1-(5-Phospho-D-ribosyl)glycinamide <=> N2-Formyl-N1-(5-phospho-D-ribosyl)glycinamide + H+ + 5,6,7,8-Tetrahydrofolate in the cytosol. Phosphoribosylglycinamide formyltransferase (EC 2.1.2.2), encoded by k141_46_26 or k141_46_29. Rhea 15053, 15054; KEGG R04325; MetaNetX MNXR99623.
- ATP + N2-Formyl-N1-(5-phospho-D-ribosyl)glycinamide + L-Glutamine + H2O => ADP + 2-(Formamido)-N1-(5-phospho-D-ribosyl)acetamidine + L-Glutamate + 2 H+ + Phosphate in the cytosol. Phosphoribosylformylglycinamidine synthase (EC 6.3.5.3), encoded by k141_46_25. Rhea 17129, 17130; MetaNetX MNXR138721.
- ATP + 2-(Formamido)-N1-(5-phospho-D-ribosyl)acetamidine => ADP + 5-amino-1-(5-phospho-D-ribosyl)imidazole + H+ + Phosphate in the cytosol. Phosphoribosylaminoimidazole synthase (EC 6.3.3.1), encoded by k141_46_26 or k141_46_30. Rhea 23032, 23033; MetaNetX MNXR138720.
- L-Aspartate + Carbamoyl phosphate => N-Carbamoyl-L-aspartate + H+ + Phosphate in the cytosol. Aspartate carbamoyltransferase (EC 2.1.3.2), encoded by k141_203_8 or k141_20_6 or k141_20_7 or k141_239_30 or (k141_239_30 and k141_239_31). Rhea 20013, 20014; KEGG R01397; MetaNetX MNXR96080.
- (S)-Dihydroorotate + H2O <=> N-Carbamoyl-L-aspartate + H+ in the cytosol. Dihydroorotase (EC 3.5.2.3), encoded by k141_20_12 or k141_20_7 or k141_239_30. Rhea 24296, 24297; KEGG R01993; MetaNetX MNXR97428.
- ATP + L-Glutamine + H2O + UTP => ADP + CTP + L-Glutamate + 2 H+ + Phosphate in the cytosol. CTP synthase (glutamine) (EC 6.3.4.2), encoded by k141_239_123. Rhea 26426, 26427; KEGG R00573; MetaNetX MNXR96945.
- (S)-Dihydroorotate + Ubiquinone-8 => Orotate + Ubiquinol-8 in the cytosol. Dihydoorotic acid dehydrogenase (quinone8), encoded by k141_20_10 or (k141_20_10 and k141_20_9). Rhea 28687, 28688; MetaNetX MNXR97418.
- Orotidine 5'-phosphate + Diphosphate <=> Orotate + 5-Phospho-alpha-D-ribose 1-diphosphate in the cytosol. Orotate phosphoribosyltransferase (EC 2.4.2.10), encoded by k141_20_8. Rhea 10380, 10381; KEGG R01870; MetaNetX MNXR102231.
- L-Glutamine + H2O + 5-Phospho-alpha-D-ribose 1-diphosphate => L-Glutamate + Diphosphate + 5-Phospho-beta-D-ribosylamine in the cytosol. Glutamine phosphoribosyldiphosphate amidotransferase (EC 2.4.2.14), encoded by k141_46_31. Rhea 14905, 14906; KEGG R01072; MetaNetX MNXR100287.
- ATP + Glycine + 5-Phospho-beta-D-ribosylamine <=> ADP + N1-(5-Phospho-D-ribosyl)glycinamide + H+ + Phosphate in the cytosol. Phosphoribosylglycinamide synthase (EC 6.3.4.13), encoded by k141_46_26. KEGG R04144; MetaNetX MNXR103139.
- ATP + Formate + N1-(5-Phospho-D-ribosyl)glycinamide => ADP + N2-Formyl-N1-(5-phospho-D-ribosyl)glycinamide + H+ + Phosphate in the cytosol. GAR transformylase-T (EC 2.1.2.-), encoded by k141_46_29. Rhea 24829, 24830; KEGG R06974; MetaNetX MNXR100042.
- (S)-Dihydroorotate + Menaquinone 8 => Menaquinol 8 + Orotate in the cytosol. Dihydroorotic acid (menaquinone-8), encoded by k141_20_9 or (k141_20_10 and k141_20_9). Rhea 29199, 29200; MetaNetX MNXR97421.
- (S)-Dihydroorotate + O2 => Hydrogen peroxide + Orotate in the cytosol. Dihydoorotic acid dehydrogenase  irreversible (EC 1.3.99.11), encoded by k141_20_9 or (k141_20_10 and k141_20_9). Rhea 15441, 15442; MetaNetX MNXR97426.
- H2O + IMP + Nicotinamide adenine dinucleotide => H+ + Nicotinamide adenine dinucleotide - reduced + Xanthosine 5'-phosphate in the cytosol. IMP dehydrogenase (EC 1.1.1.205), encoded by k141_156_105. Rhea 11708, 11709; KEGG R01130; MetaNetX MNXR100830.
- ATP + Ammonium + Xanthosine 5'-phosphate => AMP + GMP + 2 H+ + Diphosphate in the cytosol. GMP synthase (EC 6.3.5.2), encoded by k141_1_68. Rhea 18301, 18302; KEGG R01230; MetaNetX MNXR100383.
- DATP + GMP <=> DADP + GDP in the cytosol. Guanylate kinase  GMPdATP (EC 2.7.4.8), encoded by k141_239_6. MetaNetX MNXR100145.
- ATP + L-Glutamine + H2O + Xanthosine 5'-phosphate => AMP + L-Glutamate + GMP + 2 H+ + Diphosphate in the cytosol. GMP synthase (EC 6.3.5.2), encoded by k141_1_68. Rhea 11680, 11681; KEGG R01231; MetaNetX MNXR100384.
- H+ + Orotidine 5'-phosphate => CO2 + UMP in the cytosol. Orotidine-5'-phosphate decarboxylase (EC 4.1.1.23), encoded by k141_20_11. Rhea 11596, 11597; KEGG R00965; MetaNetX MNXR102190.
- 5-amino-1-(5-phospho-D-ribosyl)imidazole-4-carboxylate + L-Aspartate + ATP => (S)-2-[5-Amino-1-(5-phospho-D-ribosyl)imidazole-4-carboxamido]succinate + ADP + H+ + Phosphate in the cytosol. Phosphoribosylaminoimidazolesuccinocarboxamide synthase (EC 6.3.2.6), encoded by k141_131_35. Rhea 22628, 22629; KEGG R04591; MetaNetX MNXR108987.
- Alpha-D-Ribose 5-phosphate + Uracil <=> H2O + Pseudouridine 5 phosphate in the cytosol. YUMP synthetase, encoded by k141_1_31 or k141_46_41 or (k141_1_31 and k141_239_35 and k141_46_23). MetaNetX MNXR103310.

Subsystem: Purine and Pyrimidine Biosynthesis